# Cardiolipin Biosynthesis CL(8:0/a-15:0/i-19:0/21:0) (PW365188)

Organism: Homo sapiens
Category: Metabolic

## Reactions among these elements
1. Dihydroxyacetone phosphate + NADH => Glycerol 3-phosphate + NAD; catalysed by Glycerol-3-phosphate dehydrogenase [NAD(+)], cytoplasmic (GPD1)
2. Octanoyl-CoA + Glycerol 3-phosphate => Coenzyme A + LysoPA(8:0/0:0); catalysed by Glycerol-3-phosphate acyltransferase (GPAM)
3. LysoPA(8:0/0:0) + Anteisopentadecanoyl-CoA => Coenzyme A + PA(8:0/a-15:0); catalysed by 1-Acyl-sn-glycerol-3-phosphate acyltransferase epsilon

## Proteins
Glycerol-3-phosphate dehydrogenase [NAD(+)], cytoplasmic (GPD1, P21695); 1-Acyl-sn-glycerol-3-phosphate acyltransferase epsilon (AGPAT5, Q9NUQ2); Phosphatidate cytidylyltransferase 2 (CDS2, O95674); CDP-diacylglycerol--glycerol-3-phosphate 3-phosphatidyltransferase, mitochondrial (PGS1, Q32NB8); Phosphatidylglycerophosphatase and protein-tyrosine phosphatase 1 (PTPMT1, Q8WUK0); Cardiolipin synthase (CRLS1, Q9UJA2); Glycerol-3-phosphate acyltransferase

## Genes in the diagram
GPAM

## Metabolites
Anteisopentadecanoyl-CoA; Coenzyme A; Cytidine monophosphate; Cytidine triphosphate; Dihydroxyacetone phosphate; Glycerol 3-phosphate; Hydrogen Ion; LysoPA(8:0/0:0); NAD; NADH; Octanoyl-CoA; PA(8:0/a-15:0); PG(16:0/16:0); Phosphate; Pyrophosphate; Water

## Summary
Cardiolipin (CL) is an important component of the inner mitochondrial membrane where it constitutes about 20% of the total lipid composition. It is essential for the optimal function of numerous enzymes that are involved in mitochondrial energy metabolism (Wikipedia). Cardiolipin biosynthesis occurs mainly in the mitochondria, but there also exists an alternative synthesis route for CDP-diacylglycerol that takes place in the endoplasmic reticulum. This second route may supplement this pathway. All membrane-localized enzymes are coloured dark green in the image. First, dihydroxyacetone phosphate (or glycerone phosphate) from glycolysis is used by the cytosolic enzyme glycerol-3-phosphate dehydrogenase [NAD(+)] to synthesize sn-glycerol 3-phosphate. Second, the mitochondrial outer membrane enzyme glycerol-3-phosphate acyltransferase esterifies an acyl-group to the sn-1 position of sn-glycerol 3-phosphate to form 1-acyl-sn-glycerol 3-phosphate (lysophosphatidic acid or LPA). Third, the enzyme 1-acyl-sn-glycerol-3-phosphate acyltransferase converts LPA into phosphatidic acid (PA or 1,2-diacyl-sn-glycerol 3-phosphate) by esterifying an acyl-group to the sn-2 position of the glycerol backbone. PA is then transferred to the inner mitochondrial membrane to continue cardiolipin synthesis. Fourth, magnesium-dependent phosphatidate cytidylyltransferase catalyzes the conversion of PA into CDP-diacylglycerol. Fifth, CDP-diacylglycerol--glycerol-3-phosphate 3-phosphatidyltransferase synthesizes phosphatidylglycerophosphate (PGP). Sixth, phosphatidylglycerophosphatase and protein-tyrosine phosphatase dephosphorylates PGP to form phosphatidylglycerol (PG). Last, cardiolipin synthase catalyzes the synthesis of cardiolipin by transferring a phosphatidyl group from a second CDP-diacylglycerol to PG. It requires a divalent metal cation cofactor.

## References
PMID 16678169, PMID 21173190, PMID 22409430, PMID 18238778, PMID 16460752